AGORA2 Anaerotruncus nov ERR2221396: Ubiquinone and other terpenoid-quinone biosynthesis
Organism: Anaerotruncus nov ERR2221396
13 reactions.

1. Chorismate pyruvate lyase (CHRPL), EC 4.1.3.40
   chorismate => 4-hydroxybenzoate + Pyruvate  (cytosol)
   MetaNetX MNXR1161

2. Hydroxybenzoate octaprenyltransferase (HBZOPT), EC 2.5.1.39
   4-hydroxybenzoate + all-trans-Octaprenyl diphosphate => 3-Octaprenyl-4-hydroxybenzoate + Diphosphate  (cytosol)
   MetaNetX MNXR55621

3. Octaprenyl-hydroxybenzoate decarboxylase (OPHBDC), EC 4.1.1.-
   3-Octaprenyl-4-hydroxybenzoate + H+ => 2-Octaprenylphenol + CO2  (cytosol)
   MetaNetX MNXR3978

4. 2-Octaprenylphenol hydroxylase (anaerobic) (OPHHX3)
   2-Octaprenylphenol + 2 ATP + 3 H2O + NAD+ => 2-Octaprenyl-6-hydroxyphenol + 2 ADP + 3 H+ + NADH + 2 phosphate  (cytosol)
   MetaNetX MNXR3981

5. 2-octaprenyl-6-hydroxyphenol methylase (OHPHM), EC 2.1.1.222, 2.1.1.64
   2-Octaprenyl-6-hydroxyphenol + S-Adenosyl-L-methionine => 2-Octaprenyl-6-methoxyphenol + S-Adenosyl-L-homocysteine + H+  (cytosol)
   MetaNetX MNXR3953

6. 2-octaprenyl-6-methoxyphenol hydroxylase (anaerobic) (OMPHHX3), EC 1.14.13.-
   2-Octaprenyl-6-methoxyphenol + 2 ATP + 3 H2O + NAD+ => 2-Octaprenyl-6-methoxy-1,4-benzoquinol + 2 ADP + 3 H+ + NADH + 2 phosphate  (cytosol)

7. 2-Octaprenyl-6-methoxy-benzoquinol methylase (OMBZLM), EC 2.1.1.201
   2-Octaprenyl-6-methoxy-1,4-benzoquinol + S-Adenosyl-L-methionine => 2-Octaprenyl-3-methyl-6-methoxy- 1,4-benzoquinol + S-Adenosyl-L-homocysteine + H+  (cytosol)
   MetaNetX MNXR69584

8. 2-Octaprenyl-3-methyl-6-methoxy-1,4-benzoquinol hydroxylase (anaerobic) (OMMBLHX3), EC 1.14.13.-
   2-Octaprenyl-3-methyl-6-methoxy- 1,4-benzoquinol + 2 ATP + 3 H2O + NAD+ => 2-Octaprenyl-3-methyl-5-hydroxy-6-methoxy-1,4-benzoquinol + 2 ADP + 3 H+ + NADH + 2 phosphate  (cytosol)
   MetaNetX MNXR69587

9. 3-Dimethylubiquinonol 3-methyltransferase (DMQMT), EC 2.1.1.64
   2-Octaprenyl-3-methyl-5-hydroxy-6-methoxy-1,4-benzoquinol + S-Adenosyl-L-methionine => S-Adenosyl-L-homocysteine + H+ + Ubiquinol-8  (cytosol)
   MetaNetX MNXR1632

10. S-adenosylmethione:2-demthylmenaquinone methyltransferase (menaquinone 7), reversed (AMMQT7rev), EC 2.1.1.163
   S-Adenosyl-L-homocysteine + H+ + Menaquinone 7 => 2-Demethylmenaquinone 7 + S-Adenosyl-L-methionine  (cytosol)
   MetaNetX MNXR81103

11. 1,4-dihydroxy-2-naphthoate polyprenyltransferase (DHNAOT7), EC 2.5.1.74
   2-Demethylmenaquinone 7 + CO2 + NADH + Diphosphate => 1,4-Dihydroxy-2-naphthoate + all-trans-Heptaprenyl diphosphate + NAD+  (cytosol)
   MetaNetX MNXR79883

12. 1,4-dihydroxy-2-naphthoate octaprenyltransferase (DHNAOT4), EC 2.5.1.74
   1,4-Dihydroxy-2-naphthoate + H+ + all-trans-Octaprenyl diphosphate => 2-Demethylmenaquinol 8 + CO2 + Diphosphate  (cytosol)
   MetaNetX MNXR55224

13. S-adenosylmethione:2-demthylmenaquinole methyltransferase (menaquinone 8) (AMMQLT8), EC 2.1.1.163
   2-Demethylmenaquinol 8 + S-Adenosyl-L-methionine => S-Adenosyl-L-homocysteine + H+ + Menaquinol 8  (cytosol)
   MetaNetX MNXR710